Vitamins and Cofactor Biosynthesis in an organism or community that the file does not name
Subsystem of 23973 (SBRG/Pseudomonas_putida_GEMs), a genome-scale metabolic model of an organism or community that the file does not name. It holds 3 reactions and 3 genes.
The model file names no subsystems; reactions are grouped by the subsystem or pathway that their identifiers have in BiGG, VMH, KEGG or MetaCyc, so a group may be only a fragment of its pathway.

1. adenosylcobinamide phosphate synthase (ADCPS1), EC 6.3.1.10
   Adenosyl-cobyric acid + 1-Aminopropan-2-ol + ATP => Adenosyl cobinamide + ADP + H+ + Phosphate  (cytosol)
   Genes: PP_1676 and PP_1675

2. adenosylcobinamide phosphate synthase (ADCPS2), EC 6.3.1.10
   Adenosyl-cobyric acid + D-1-Aminopropan-2-ol O-phosphate + ATP => Adenosyl cobinamide phosphate + ADP + H+ + Phosphate  (cytosol)
   Genes: PP_1676 and PP_1675

3. cob II yrinic acid a c diamide reductase (CYRDAR)
   2 Cob(II)yrinate a,c diamide + NADH => 2 Cob(I)yrinate a,c diamide + H+ + NAD+  (cytosol)
   Genes: PP_1674